Pentose and glucuronate interconversions - Pyrococcus sp. NA2
KEGG pathway pyn00040
Organism: Pyrococcus sp. NA2 (Prokaryotes > Archaea > Methanobacteriota > Pyrococcus)
Projected from a reference pathway through KEGG orthologs, so not all of it need apply to this organism.
Class: Metabolism > Carbohydrate metabolism

Reactions:
* UDP-glucose <=> UDP-glucuronate. UDP-glucose + H2O + 2 NAD+ <=> UDP-glucuronate + 2 NADH + 2 H+ (R00286, EC 1.1.1.22). Catalysed by UDPglucose 6-dehydrogenase: PNA2_1056.
* D-Glucose 1-phosphate => UDP-glucose. UTP + D-Glucose 1-phosphate <=> Diphosphate + UDP-glucose (R00289, EC 2.7.7.9). Catalysed by UTP--glucose-1-phosphate uridylyltransferase: PNA2_1055.
* D-Ribulose 1-phosphate <=> Glycerone phosphate + Glycolaldehyde (R12696, EC 4.1.2.17). Catalysed by L-fuculose-phosphate aldolase: PNA2_0711.
